ArabidopsisCoreModel (ankueken/network_reduction_by_balanced_complexes): aspartate synthesis
Organism: Arabidopsis thaliana
9 reactions and 11 genes.

- H2O, water + Asparagine → Aspartate + Ammonia in the cytosol. Asnase_c (EC 3.5.1.1), encoded by 2* (ASPGA1 [AT5G08100]) and 2* (ASPGB1 [AT3G16150]).
- alpha-Ketoglutarate, 2-Oxoglutarate + Aspartate → Oxaloacetate + Glutamate in the cytosol. Asp aminotransferase (EC 2.6.1.1), encoded by ACS12 [AT5G51690] or ACS10 [AT1G62960] or ASP4 [AT1G62800] or ASP2 [AT5G19550].
- Oxaloacetate + Glutamate → alpha-Ketoglutarate, 2-Oxoglutarate + Aspartate in the cytosol. Asp aminotransferase (EC 2.6.1.1), encoded by ACS12 [AT5G51690] or ACS10 [AT1G62960] or ASP4 [AT1G62800] or ASP2 [AT5G19550].
- Oxaloacetate + Glutamate → alpha-Ketoglutarate, 2-Oxoglutarate + Aspartate in the chloroplast. Asp aminotransferase (EC 2.6.1.1), encoded by AAT [AT2G22250] or ASP5 [AT4G31990].
- alpha-Ketoglutarate, 2-Oxoglutarate + Aspartate → Oxaloacetate + Glutamate in the chloroplast. Asp aminotransferase (EC 2.6.1.1), encoded by AAT [AT2G22250] or ASP5 [AT4G31990].
- Oxaloacetate + Glutamate → alpha-Ketoglutarate, 2-Oxoglutarate + Aspartate in the mitochondria. Asp aminotransferase (EC 2.6.1.1), encoded by ASP3 [AT5G11520] or ASP1 [AT2G30970].
- alpha-Ketoglutarate, 2-Oxoglutarate + Aspartate → Oxaloacetate + Glutamate in the mitochondria. Asp aminotransferase (EC 2.6.1.1), encoded by ASP3 [AT5G11520] or ASP1 [AT2G30970].
- Glutamate + Oxaloacetate → alpha-Ketoglutarate, 2-Oxoglutarate + Aspartate in the peroxisome. Asp aminotransferase (EC 2.6.1.1), encoded by ASP3 [AT5G11520].
- alpha-Ketoglutarate, 2-Oxoglutarate + Aspartate → Glutamate + Oxaloacetate in the peroxisome. Asp aminotransferase (EC 2.6.1.1), encoded by ASP3 [AT5G11520].